finalModels (diCenzo-GC/S_meliloti_pSymA_swapping): Porphyrin and chlorophyll metabolism
Organism: an organism or community that the file does not name
44 reactions and 32 genes.
The model file names no subsystems; reactions are grouped by the subsystem or pathway that their identifiers have in BiGG, VMH, KEGG or MetaCyc, so a group may be only a fragment of its pathway.

1. precorrin-6Y:NADP+ oxidoreductase, EC 1.3.1.54
   NADP + Precorrin 6B <=> H+ + NADPH + Precorrin 6A  (cytosol)
   Genes: smc03189

2. Precorrin 5 <=> Precorrin 6X, EC 2.1.1.152
   H2O + S-Adenosyl-L-methionine + Precorrin 5 <=> 2 H+ + Acetate + Precorrin 6A + S-Adenosyl-homocysteine  (cytosol)
   Genes: smc03194

3. S-Adenosyl-L-methionine:precorrin-4 C20-methyltransferase, EC 2.1.1.130
   H+ + Precorrin 2 + S-Adenosyl-L-methionine <=> Precorrin 3A + S-Adenosyl-homocysteine  (cytosol)
   Genes: smc03191

4. rxn07589, EC 2.1.1.196
   S-Adenosyl-L-methionine + Cobalt-precorrin 7 <=> CO2 + S-Adenosyl-homocysteine + Cobalt-precorrin 8  (cytosol)
   Genes: smc03188

5. S-Adenosyl-L-methionine:1-precorrin-6Y C5,15-methyltransferase, EC 2.1.1.132
   Precorrin 6B + 2 S-Adenosyl-L-methionine <=> 2 H+ + CO2 + 2 S-Adenosyl-homocysteine + Precorrin 8  (cytosol)
   Genes: smc03188 or smc03188

6. S-adenosyl-L-methionine:precorrin-4 C11 methyltransferase, EC 2.1.1.133
   S-Adenosyl-L-methionine + Precorrin 4 <=> H+ + S-Adenosyl-homocysteine + Precorrin 5  (cytosol)
   Genes: smc03187

7. S-Adenosyl-L-methionine:uroporphyrin-III C-methyltransferase, EC 2.1.1.107
   2 S-Adenosyl-L-methionine + UroporphyrinogenIII <=> 2 H+ + 2 S-Adenosyl-homocysteine + Precorrin 2  (cytosol)
   Genes: smc01053 or smb20987 or smc04284

8. rxn07588, EC 2.1.1.-, 2.1.1.132
   S-Adenosyl-L-methionine + Cobalt-precorrin 6B <=> H+ + S-Adenosyl-homocysteine + Cobalt-precorrin 7  (cytosol)
   Genes: smc03188

9. cobalt-precorrin-4 methyltransferase, EC 2.1.1.133
   S-Adenosyl-L-methionine + Cobalt-precorrin 4 <=> Cobalt-precorrin 5 + S-Adenosyl-homocysteine  (cytosol)
   Genes: smc03187

10. S-Adenosyl-L-methionine:precorrin-3B C17-methyltransferase, EC 2.1.1.131
   Precorrin 3B + S-Adenosyl-L-methionine <=> 2 H+ + S-Adenosyl-homocysteine + Precorrin 4  (cytosol)
   Genes: smc04285 or smc03190

11. precorrin-3B C17-methyltransferase, EC 2.1.1.131
   S-Adenosyl-L-methionine + Cobalt-precorrin 3 <=> H+ + S-Adenosyl-homocysteine + Cobalt-precorrin 4  (cytosol)
   Genes: smc04285 or smc03190

12. rxn07586, EC 3.7.1.12
   H2O + Cobalt-precorrin 5 <=> Acetaldehyde + H+ + Cobalt-precorrin 5B  (cytosol)
   Genes: smc04285

13. S-Adenosyl-L-methionine:uroporphyrin-III C-methyltransferase, EC 1.3.1.76
   NAD + Precorrin 2 <=> H+ + NADH + Sirohydrochlorin  (cytosol)
   Genes: (smc01053 or smb20987 or smc04284) or (smc01053 or smb20987)

14. S-Adenosyl-L-methionine:uroporphyrin-III C-methyltransferase, EC 4.99.1.4
   2 H+ + Siroheme <=> Sirohydrochlorin + Fe2+  (cytosol)
   Genes: smc01053 or smb20987

15. Protoporphyrin ferro-lyase, EC 4.99.1.1
   Fe2+ + Protoporphyrin <=> 2 H+ + Heme  (cytosol)
   Genes: smc04019

16. Heme O synthase, EC 2.5.1.-
   H2O + Heme + Farnesyldiphosphate <=> PPi + hemeO  (cytosol)
   Genes: smc00450

17. Precorrin 8X 11,12-methylmutase, EC 5.4.1.2, 5.4.99.61
   H+ + Precorrin 8 <=> Hydrogenobyrinate  (cytosol)
   Genes: smc03192

18. precorrin-8X methylmutase, EC 5.4.1.2, 5.4.99.60
   Cobalt-precorrin 8 <=> Cobyrinate  (cytosol)
   Genes: smc03192

19. rxn06979, EC 6.3.5.11
   2 ATP + 2 H2O + 2 L-Glutamine + Cobyrinate <=> 2 H+ + 2 ADP + 2 Phosphate + 2 L-Glutamate + Cob(II)yrinate diamide  (cytosol)
   Genes: smc04282

20. adenosylcobyric acid synthase (glutamine-hydrolysing), EC 6.3.5.10
   4 ATP + 4 H2O + 4 L-Glutamine + Adenosyl cobyrinate diamide <=> 4 H+ + 4 ADP + 4 Phosphate + Adenosylcobyric acid + 4 L-Glutamate  (cytosol)
   Genes: smc04309

21. adenosylcobyric acid:(R)-1-aminopropan-2-ol ligase (ADP-forming), EC 6.3.1.10
   ATP + Adenosylcobyric acid + 1-Aminopropan-2-ol <=> H+ + ADP + Phosphate + Adenosyl cobinamide  (cytosol)
   Genes: smc04279

22. rxn04413, EC 2.7.1.156
   Adenosyl cobinamide + GTP <=> H+ + GDP + Adenosyl cobinamide phosphate  (cytosol)
   Genes: smc04305

23. adenosylcobyric acid:(R)-1-aminopropan-2-yl phosphate ligase, EC 6.3.1.10
   ATP + Adenosylcobyric acid + (R)-1-Aminopropan-2-yl phosphate <=> 2 H+ + ADP + Phosphate + Adenosyl cobinamide phosphate  (cytosol)
   Genes: smc04279

24. Adenosyl cobinamide phosphate guanyltransferase, EC 2.7.7.62
   H+ + GTP + Adenosyl cobinamide phosphate <=> PPi + Adenosylcobinamide-GDP  (cytosol)
   Genes: smc04305

25. Adenosylcobalamin 5'-phosphate synthase, EC 2.7.8.26
   Adenosylcobinamide-GDP + alpha-Ribazole <=> GMP + Calomide  (cytosol)
   Genes: smc04215

26. cob(I)alamin adenosyltransferase, EC 2.5.1.17
   ATP + Cbl <=> Triphosphate + Calomide  (cytosol)
   Genes: smc04302 or smc00731

27. ATP:cobinamide Cobeta-adenosyltransferase, EC 2.5.1.17
   ATP + Cobinamide <=> Adenosyl cobinamide + Triphosphate  (cytosol)
   Genes: smc04302 or smc00731

28. ATP:cob(I)yrinic acid-a,c-diamide Cobeta-adenosyltransferase, EC 2.5.1.17
   ATP + Cob(I)yrinate diamide <=> Triphosphate + Adenosyl cobyrinate diamide  (cytosol)
   Genes: smc04302 or smc00731

29. Adenosyl cobinamide kinase, EC 2.7.1.156
   ATP + Adenosyl cobinamide <=> H+ + ADP + Adenosyl cobinamide phosphate  (cytosol)
   Genes: smc04305

30. cobaltochelatase, EC 6.6.1.2
   ATP + H2O + Hydrogenobyrinate diamide + Co2+ <=> 2 H+ + ADP + Phosphate + Cob(II)yrinate diamide  (cytosol)
   Genes: smc00701 or smc00700

31. cob(II)yrinic acid-a,c-diamide:FMN oxidoreductase, EC 1.16.8.1
   2 Cob(II)yrinate diamide + FMNH2 <=> 2 H+ + FMN + 2 Cob(I)yrinate diamide  (cytosol)
   Genes: smc00166

32. Nicotinate-nucleotide:dimethylbenzimidazole, EC 2.4.2.21
   Dimethylbenzimidazole + Nicotinate ribonucleotide <=> H+ + Niacin + alpha-Ribazole 5'-phosphate  (cytosol)
   Genes: smc04214

33. alpha-ribazole 5-phosphate phosphatase, EC 3.1.3.73
   H2O + alpha-Ribazole 5'-phosphate => H+ + Phosphate + alpha-Ribazole  (cytosol)
   Genes: unknown gene

34. 5-Aminolevulinate hydro-lyase(adding 5-aminolevulinate and, EC 4.2.1.24
   2 5-Aminolevulinate => H+ + 2 H2O + Porphobilinogen  (cytosol)
   Genes: smc01766

35. Porphobilinogen ammonia-lyase (polymerizing), EC 2.5.1.61, 4.3.1.8
   H2O + 4 Porphobilinogen => 4 NH3 + Hydroxymethylbilane  (cytosol)
   Genes: smc03231

36. Hydroxymethylbilane hydro-lyase(cyclizing), EC 4.2.1.75
   Hydroxymethylbilane <=> H2O + UroporphyrinogenIII  (cytosol)
   Genes: smc03232

37. Uroporphyrinogen-III carboxy-lyase, EC 4.1.1.37
   4 H+ + UroporphyrinogenIII <=> 4 CO2 + CoproporphyrinogenIII  (cytosol)
   Genes: smc02794

38. coproporphyrinogen-III:S-adenosyl-L-methionine, EC 1.3.98.3, 1.3.99.22
   2 S-Adenosyl-L-methionine + CoproporphyrinogenIII <=> 2 CO2 + 2 L-Methionine + 2 5'-Deoxyadenosine + ProtoporphyrinogenIX  (cytosol)
   Genes: sma1266

39. Coproporphyrinogen:oxygen oxidoreductase(decarboxylating), EC 1.3.3.3
   2 H+ + O2 + CoproporphyrinogenIII <=> 2 CO2 + 2 H2O + ProtoporphyrinogenIX  (cytosol)
   Genes: smc00180

40. Protoporphyrinogen-IX:oxygen oxidoreductase, EC 1.3.3.4
   3 O2 + 2 ProtoporphyrinogenIX => 6 H2O + 2 Protoporphyrin  (cytosol)
   Genes: unknown gene

41. Uroporphyrinogen I carboxy-lyase, EC 4.1.1.37
   4 H+ + UroporphyrinogenI <=> 4 CO2 + CoproporphyrinogenI  (cytosol)
   Genes: smc02794

42. L-threonine-O-3-phosphate carboxy-lyase, EC 4.1.1.81
   H+ + L-Threonine phosphate => CO2 + (R)-1-Aminopropan-2-yl phosphate  (cytosol)
   Genes: smc04281

43. precorrin-6A reductase, EC 1.3.1.54
   H+ + NADPH + Cobalt-precorrin 6 <=> NADP + Cobalt-precorrin 6B  (cytosol)
   Genes: smc03189

44. L-Glutamyl-tRNA(Glu) synthetase, EC 6.1.1.17, 6.1.1.24
   H+ + ATP + L-Glutamine + tRNA-Glu => PPi + AMP + L-Glutamyl-tRNA-Glu  (cytosol)
   Genes: smc03172

Genes: smc03189, smc04285, smc04279, smc01053, smb20987, smc03191, smc03188, smc04214, smc03192, smc03194, smc01766, smc04305, smc03187, smc02794, smc04302, smc00731, smc00701, smc00700, smc04284, sma1266, smc00450, smc04281, smc04282, smc03231, smc04019, smc03190, smc04215, smc00166, smc03232, smc04309, smc00180, smc03172